Faecalibacterium_prausnitzii (ChildrenGutMicrobialGEMs): Valine, leucine and isoleucine degradation
Organism: Faecalibacterium prausnitzii
4 reactions.

- 2-Oxoglutarate + L-Leucine <=> L-Glutamate + 4MOP in the cytosol. L-Leucine:2-oxoglutarate aminotransferase (EC 2.6.1.42), no gene assigned.
- 2-Oxoglutarate + L-Isoleucine <=> L-Glutamate + 3MOP in the cytosol. L-Isoleucine:2-oxoglutarate aminotransferase (EC 2.6.1.42), no gene assigned.
- L-Valine + 2-Oxoglutarate <=> L-Glutamate + 3-Methyl-2-oxobutanoate in the cytosol. L-Valine:2-oxoglutarate aminotransferase (EC 2.6.1.42), no gene assigned.
- Acetyl-CoA + Propionyl-CoA <=> CoA + 2-Methylacetoacetyl-CoA in the cytosol. Propanoyl-CoA:acetyl-CoA C-acyltransferase (EC 2.3.1.16), no gene assigned.